A KEGG organism pathway
Organism: Pseudoalteromonas sp. Bsw20308 (Prokaryotes > Bacteria > other Gammaproteobacteria > Pseudoalteromonas)
Genes are placed on KEGG's reference pathway by orthology. The organism may not use every step.

Reactions
* 3-Chloro-2-methyldienelactone => 3-Chloro-2-methylmaleylacetate. 3-Chloro-2-methyldienelactone + H2O <=> 3-Chloro-2-methylmaleylacetate (R09220, EC 3.1.1.45). Catalysed by carboxymethylenebutenolidase: D172_005255, D172_010800.
* 2-Chloro-5-methyl-cis-dienelactone => 2-Chloro-5-methylmaleylacetate. 2-Chloro-5-methyl-cis-dienelactone + H2O <=> 2-Chloro-5-methylmaleylacetate (R09222, EC 3.1.1.45). Catalysed by carboxymethylenebutenolidase: D172_005255, D172_010800.

This pathway is Toluene degradation - Pseudoalteromonas sp. Bsw20308.
KEGG pathway pbw00623
Class: Metabolism > Xenobiotics biodegradation and metabolism
